Cardiolipin Biosynthesis CL(11:0/i-17:0/20:0/i-21:0) (SMP0262845)

Organism: Mus musculus
Category: Metabolite Pathway / Metabolic

Summary
Cardiolipin (CL) is an important component of the inner mitochondrial membrane where it constitutes about 20% of the total lipid composition. It is essential for the optimal function of numerous enzymes that are involved in mitochondrial energy metabolism (Wikipedia). Cardiolipin biosynthesis occurs mainly in the mitochondria, but there also exists an alternative synthesis route for CDP-diacylglycerol that takes place in the endoplasmic reticulum. This second route may supplement this pathway. All membrane-localized enzymes are coloured dark green in the image. First, dihydroxyacetone phosphate (or glycerone phosphate) from glycolysis is used by the cytosolic enzyme glycerol-3-phosphate dehydrogenase [NAD(+)] to synthesize sn-glycerol 3-phosphate. Second, the mitochondrial outer membrane enzyme glycerol-3-phosphate acyltransferase esterifies an acyl-group to the sn-1 position of sn-glycerol 3-phosphate to form 1-acyl-sn-glycerol 3-phosphate (lysophosphatidic acid or LPA). Third, the enzyme 1-acyl-sn-glycerol-3-phosphate acyltransferase converts LPA into phosphatidic acid (PA or 1,2-diacyl-sn-glycerol 3-phosphate) by esterifying an acyl-group to the sn-2 position of the glycerol backbone. PA is then transferred to the inner mitochondrial membrane to continue cardiolipin synthesis. Fourth, magnesium-dependent phosphatidate cytidylyltransferase catalyzes the conversion of PA into CDP-diacylglycerol. Fifth, CDP-diacylglycerol--glycerol-3-phosphate 3-phosphatidyltransferase synthesizes phosphatidylglycerophosphate (PGP). Sixth, phosphatidylglycerophosphatase and protein-tyrosine phosphatase dephosphorylates PGP to form phosphatidylglycerol (PG). Last, cardiolipin synthase catalyzes the synthesis of cardiolipin by transferring a phosphatidyl group from a second CDP-diacylglycerol to PG. It requires a divalent metal cation cofactor.

References
PMID 3027100, PMID 3755721, PMID 3015943, PMID 1721057, PMID 16682971, PMID 16141072